One subsystem of Cobra5gb1_test_2_1_04_06 (yanfenfu/model_5G), a genome-scale metabolic model of an organism or community that the file does not name: 7 reactions and 6 genes.

reaction | equation | compartment | EC | gene rule | PMID
1-deoxy-d-xylulose 5-phosphate reductoisomerase | H+ + NADPH + 1-deoxy-D-xylulose 5-phosphate => NADP+ + 2-C-methyl-D-erythritol-4-phosphate | cytoplasm | 1.1.1.267 | METBU_RS0109720 | -
2-c-methyl-d-erythritol 4-phosphate cytidylyltransferase | H+ + CTP + 2-C-methyl-D-erythritol-4-phosphate => diphosphate + 4-(cytidine 5'-diphospho)-2-C-methyl-D-erythritol | cytoplasm | 2.7.7.60 | METBU_RS0102030 | -
4-diphosphocytidyl-2-C-methyl-d-erythritol kinase | ATP + 4-(cytidine 5'-diphospho)-2-C-methyl-D-erythritol => H+ + ADP + 2-phospho-4-(cytidine 5'-diphospho)-2-C-methyl-D-erythritol | cytoplasm | 2.7.1.148 | METBU_RS0111565 | -
2-c-methyl-d-erythritol 2,4-cyclodiphosphate synthase | 2-phospho-4-(cytidine 5'-diphospho)-2-C-methyl-D-erythritol => CMP + 2-C-methyl-D-erythritol-2,4-cyclodiphosphate | cytoplasm | 4.6.1.12 | METBU_RS0102035 | -
4-hydroxy-3-methylbut-2-en-1-yl diphosphate synthase | 2-C-methyl-D-erythritol-2,4-cyclodiphosphate + 2 a reduced ferredoxin => 3 H+ + H2O + 2 an oxidized ferredoxin + 1-hydroxy-2-methyl-2-(E)-butenyl 4-diphosphate | cytoplasm | 1.17.7.1 | METBU_RS0108840 | -
1-hydroxy-2-methyl-2-(E)-butenyl 4-diphosphate reductase (ipdp) | H+ + NADH + 1-hydroxy-2-methyl-2-(E)-butenyl 4-diphosphate => H2O + NAD+ + isopentenyl diphosphate | cytoplasm | 1.17.1.2 | METBU_RS0112810 | -
1-hydroxy-2-methyl-2-(E)-butenyl 4-diphosphate reductase (dmpp) | H+ + NADH + 1-hydroxy-2-methyl-2-(E)-butenyl 4-diphosphate => H2O + NAD+ + dimethylallyl diphosphate | cytoplasm | 1.17.1.2 | METBU_RS0112810 | -

Genes: METBU_RS0109720, METBU_RS0102030, METBU_RS0111565, METBU_RS0102035, METBU_RS0108840, METBU_RS0112810

Subsystem: methylerythritol phosphate pathway I